Serinicoccus-marinus (paromita98/RECONSTRUCTION-OF-GENOME-SCALE-METABOLIC-MODEL): nitrate reduction X (dissimilatory, periplasmic)
Organism: Serinicoccus marinus
11 reactions and 1 gene.

1. sn-glycerol 3-phosphate:ubiquinone-8 oxidoreductase (rxn08556_c0), EC 1.1.5.3
   Glycerol-3-phosphate + Ubiquinone-8 → Glycerone-phosphate + Ubiquinol-8  (cytosol)

2. glycerol-3-phosphate dehydrogenase (menaquinone-8) (rxn08557_c0), EC 1.1.5.3
   Glycerol-3-phosphate + Menaquinone 8 → Glycerone-phosphate + Menaquinol 8  (cytosol)

3. anaerobic glycerol-3-phosphate dehydrogenase (rxn08558_c0), EC 1.1.5.3
   Glycerol-3-phosphate + 2-Demethylmenaquinone 8 → Glycerone-phosphate + 2-Demethylmenaquinol 8  (cytosol)

4. ubiquinol---cytochrome-c reductase (rxn12750_c0), EC 7.1.1.8, 1.10.2.2
   2 Cytochrome c3+ [extracellular space] + Ubiquinol-8 [extracellular space] → 2 H+ [cytosol] + 2 Cytochrome c2+ [extracellular space] + Ubiquinone-8 [extracellular space]
   Genes: NZ_CP043808_1_1119007_1120410

5. cytochrome-c reductase (ubiquinol8: 4 protons translocated) (rxn13689_c0), EC 7.1.1.8, 1.10.2.2
   2 Cytochrome c3+ [cytosol] + Ubiquinol-8 [cytosol] → 2 Cytochrome c2+ [cytosol] + 2 H+ [extracellular space] + Ubiquinone-8 [cytosol]
   Genes: NZ_CP043808_1_1119007_1120410

6. cytochrome-c reductase (menaquinol 7: 3 protons) (rxn10044_c0), EC 7.1.1.8, 1.10.2.2
   H+ [cytosol] + 2 Cytochrome c3+ [cytosol] + mql7 [cytosol] ⇌ 2 Cytochrome c2+ [cytosol] + 3 H+ [extracellular space] + Menaquinone 7 [cytosol]
   Genes: NZ_CP043808_1_1119007_1120410

7. glycerol-3-phosphate dehydrogenase (menaquinone 7) (rxn05739_c0), EC 1.1.5.3
   Glycerol-3-phosphate + Menaquinone 7 → Glycerone-phosphate + mql7  (cytosol)

8. glycerol-3-phosphate dehydrogenase (methylmenaquinone 7) (rxn13709_c0), EC 1.1.5.3
   Glycerol-3-phosphate + methylmenaquinone 7 → Glycerone-phosphate + methymenaquinol 7  (cytosol)

9. sn-glycerol 3-phosphate:quinone oxidoreductase (rxn14229_c0), EC 1.1.5.3
   Glycerol-3-phosphate + Chinone → Glycerone-phosphate + Quinol  (cytosol)

10. Ubiquinol:ferricytochrome-c oxidoreductase (rxn06106_c0), EC 7.1.1.8, 1.10.2.2
   2 Cytochrome c3+ + QH2 → 2 H+ + 2 Cytochrome c2+ + Q  (cytosol)
   Genes: NZ_CP043808_1_1119007_1120410

11. sn-glycerol 3-phosphate:ubiquinone oxidoreductase (rxn14017_c0), EC 1.1.5.3
   Glycerol-3-phosphate + Q → Glycerone-phosphate + QH2  (cytosol)